Arginine and proline metabolism in an organism or community that the file does not name
Subsystem of finalModels (diCenzo-GC/S_meliloti_pSymA_swapping), a genome-scale metabolic model of an organism or community that the file does not name. It holds 31 reactions and 34 genes.
The model file names no subsystems; reactions are grouped by the subsystem or pathway that their identifiers have in BiGG, VMH, KEGG or MetaCyc, so a group may be only a fragment of its pathway.

- H+ + L-Arginine -> CO2 + Agmatine in the cytosol. L-Arginine carboxy-lyase (EC 4.1.1.19), encoded by sma0682 or smc02983.
- H2O + Agmatine -> Putrescine + Urea in the cytosol. Agmatine amidinohydrolase (EC 3.5.3.11), encoded by smc01967 or smc01802.
- ATP + L-Glutamate + Putrescine <-> H+ + ADP + Phosphate + gamma-L-Glutamylputrescine in the cytosol. glutamate putrescine ligase (EC 6.3.1.11), encoded by smc01973.
- H2O + O2 + gamma-L-Glutamylputrescine <-> H2O2 + NH3 + gamma-glutamyl-gamma-butyraldehyde in the cytosol. gamma-glutamylputrescine oxidoreductase (EC 1.4.3.-, 1.4.3.M3), encoded by smc01972.
- H2O + NAD + gamma-glutamyl-gamma-butyraldehyde <-> 2 H+ + NADH + gamma-Glutamyl-GABA in the cytosol. gamma-glutamyl-gamma-aminobutyraldehyde dehydrogenase (EC 1.2.1.-), encoded by smc01971.
- 2-Oxoglutarate + N-Acetylornithine <-> L-Glutamate + 2-Acetamido-5-oxopentanoate in the cytosol. N2-Acetyl-L-ornithine:2-oxoglutarate aminotransferase (EC 2.6.1.11), encoded by smc02138 or smc02413.
- H+ + ATP + L-Glutamate <-> ADP + L-Glutamyl 5-phosphate in the cytosol. ATP:L-glutamate 5-phosphotransferase (EC 2.7.2.11), encoded by smc03252 or smc03776.
- NADPH + L-Glutamyl 5-phosphate -> NADP + Phosphate + L-Glutamate5-semialdehyde in the cytosol. L-Glutamate-5-semialdehyde:NADP+ 5-oxidoreductase (phosphorylationg) (EC 1.2.1.41), encoded by smc03777.
- H2O + NAD + L-Glutamate5-semialdehyde -> 2 H+ + NADH + L-Glutamate in the cytosol. L-Glutamate 5-semialdehyde:NAD+ oxidoreductase (EC 1.2.1.88, 1.5.1.12), encoded by smc02181.
- Acetyl-CoA + L-Glutamate -> H+ + CoA + N-Acetyl-L-glutamate in the cytosol. Acetyl-CoA:L-glutamate N-acetyltransferase (EC 2.3.1.1), encoded by smc02450.
- L-Glutamate + N-Acetylornithine <-> Ornithine + N-Acetyl-L-glutamate in the cytosol. N2-Acetyl-L-ornithine:L-glutamate N-acetyltransferase (EC 2.3.1.35), encoded by smc02450.
- H+ + Ornithine -> CO2 + Putrescine in the cytosol. L-Ornithine carboxy-lyase (EC 4.1.1.17), encoded by sma0680 or sma0682 or smc02983.
- Ornithine -> H+ + L-Proline + NH3 in the cytosol. L-Ornithine ammonia-lyase(cyclizing) (EC 4.3.1.12), encoded by smb21494.
- NAD + L-Proline <-> H+ + NADH + 1-Pyrroline-5-carboxylate in the cytosol. L-Proline:NAD+ 5-oxidoreductase (EC 1.5.1.2), encoded by smb20003 or smc02677.
- L-Proline + FAD <-> 1-Pyrroline-5-carboxylate + FADH2 in the cytosol. Proline dehydrogenase (EC 1.5.99.8), encoded by smc02181.
- NADP + L-Proline <-> H+ + NADPH + 1-Pyrroline-5-carboxylate in the cytosol. L-Proline:NADP+ 5-oxidoreductase (EC 1.5.1.2), encoded by smb20003 or smc02677.
- NADP + L-Proline <-> H+ + NADPH + 1-Pyrroline-2-carboxylate in the cytosol. L-proline:NADP+ 2-oxidoreductase (EC 1.5.1.1, 1.5.1.21), encoded by smb20261.
- O2 + D-Proline <-> H2O2 + 1-Pyrroline-2-carboxylate in the cytosol. D-Proline:oxygen oxidoreductase (deaminating) (EC 1.4.3.3), encoded by smb20267.
- Carbamoylphosphate + Ornithine -> 2 H+ + Phosphate + Citrulline in the cytosol. Carbamoyl-phosphate:L-ornithine carbamoyltransferase (EC 2.1.3.3), encoded by sma0695 or smc02137.
- H2O + N-Acetylornithine <-> Acetate + Ornithine in the cytosol. N2-Acetyl-L-ornithine amidohydrolase (EC 3.5.1.14, 3.5.1.16), encoded by sma1836.
- H+ + ATP + N-Acetyl-L-glutamate <-> ADP + n-acetylglutamyl-phosphate in the cytosol. ATP:N-acetyl-L-glutamate 5-phosphotransferase (EC 2.7.2.8), encoded by smc01726.
- NADPH + n-acetylglutamyl-phosphate -> NADP + Phosphate + 2-Acetamido-5-oxopentanoate in the cytosol. N-Acetyl-L-glutamate-5-semialdehyde:NADP+ 5-oxidoreductase (EC 1.2.1.38), encoded by smc01801.
- L-Glutamate5-semialdehyde -> H+ + H2O + 1-Pyrroline-5-carboxylate in the cytosol. L-glutamate 5-semialdehyde dehydratase (spontaneous), spontaneous (no gene).
- L-Arginine + H2O -> NH3 + Citrulline in the cytosol. L-Arginine iminohydrolase (EC 3.5.3.6), encoded by sma0693 or sma1670.
- H2O + NADP + 4-Aminobutanal -> 2 H+ + NADPH + GABA in the cytosol. 4-Aminobutyraldehyde:NAD+ oxidoreductase (EC 1.2.1.3), encoded by sma0796 or sma0220.
- L-Arginine + H2O -> Ornithine + Urea in the cytosol. L-Arginine amidinohydrolase (EC 3.5.3.1), encoded by smc03091 or sma1711.
- trans-4-Hydroxy-L-proline <-> cis-4-Hydroxy-D-proline in the cytosol. trans-4-Hydroxy-L-proline 2-epimerase (EC 5.1.1.8), encoded by smb20268.
- O2 + cis-4-Hydroxy-D-proline <-> H2O2 + 1-Pyrroline-4-hydroxy-2-carboxylate in the cytosol. cis-4-Hydroxy-D-proline:oxygen oxidoreductase (deaminating) (EC 1.4.3.3), encoded by smb20267.
- H+ + H2O + 1-Pyrroline-4-hydroxy-2-carboxylate -> NH3 + 2,5-Dioxopentanoate in the cytosol. 1-Pyrroline-4-hydroxy-2-carboxylate aminohydrolase (decyclizing) (EC 3.5.4.22), encoded by smb20259.
- H2O + NAD + 4-Aminobutanal -> 2 H+ + NADH + GABA in the cytosol. 4-aminobutanal:NAD+ 1-oxidoreductase (EC 1.2.1.-, 1.2.1.19, 1.2.1.3), encoded by smc01656 or (sma0796 or sma0220).
- FAD + trans-4-Hydroxy-L-proline <-> FADH2 + 3-Hydroxy-L-1-pyrroline-5-carboxylate in the cytosol. trans-4-Hydroxy-L-proline:NAD+ oxidoreductase (EC 1.5.-.-), encoded by smc02181.

Genes: sma0682, smc02983, smb20003, smc02677, smc02138, smc02413, smc02181, sma0680, smb20259, sma0693, sma1670, smc03777, smb21494, smc03252, smc03776, sma0796, sma0220, smc02450, smc03091, sma1711, smc01801, smb20268, smc01656, sma0695, smc02137, sma1836, smc01726, smc01967, smc01802, smc01973, smc01972, smc01971, smb20267, smb20261